AGORA2 Streptococcus pneumoniae BS455: Lysine metabolism
Organism: Streptococcus pneumoniae BS455
8 reactions and 8 genes.

- L-Aspartate 4-semialdehyde + Pyruvate <=> 4-hydroxy-tetrahydrodipicolinate + H2O + H+ in the cytosol. 4-hydroxy-tetrahydrodipicolinate synthase, encoded by 595501.4.1810.peg or 595501.4.925.peg.
- 4-hydroxy-tetrahydrodipicolinate + H+ + NADH <=> H2O + NAD+ + 2,3,4,5-Tetrahydrodipicolinate in the cytosol. 4-hydroxy-tetrahydrodipicolinate reductase, encoded by 595501.4.1584.peg.
- L-glutamate + H2O + H+ + 2,3,4,5-Tetrahydrodipicolinate => LL-2,6-Diaminoheptanedioate + 2-Oxoglutarate in the cytosol. L,L-diaminopimelate aminotransferase (irreversible), encoded by 595501.4.2300.peg.
- 2-Oxoglutarate + N6-Acetyl-LL-2,6-diaminoheptanedioate <=> N Acetyl L 2 amino 6 oxopimelate + L-glutamate in the cytosol. Acetyl-L,L-diaminopimelate aminotransferase (EC 2.6.1.-), encoded by 595501.4.2299.peg.
- H2O + H+ + 2,3,4,5-Tetrahydrodipicolinate => L-2-Amino-6-oxopimelate in the cytosol. 2,3,4,5-Tetrahydrodipicolinate conversion to L-2-Amino-6-oxopimelate (spontaneous), no gene assigned.
- H2O + N6-Acetyl-LL-2,6-diaminoheptanedioate => LL-2,6-Diaminoheptanedioate + Acetate in the cytosol. N-acetyl-L,L-diaminopimelate deacetylase irreversible, encoded by CGSSPBS455_RS22965.
- meso-2,6-Diaminoheptanedioate + H+ => CO2 + L-lysine in the cytosol. diaminopimelate decarboxylase (EC 4.1.1.20), encoded by CGSSPBS455_RS13640.
- H+ + L-lysine => 1,5-Diaminopentane + CO2 in the cytosol. lysine decarboxylase (EC 4.1.1.18), encoded by CGSSPBS455_RS17910.